Alanine and aspartate metabolism in Enterococcus faecalis DS5
Subsystem of AGORA2 Enterococcus faecalis DS5, a genome-scale metabolic model of Enterococcus faecalis DS5, version 2.01. It holds 8 reactions and 9 genes.

- N(omega)-(L-Arginino)succinate ⇌ L-arginine + Fumarate in the cytosol. Argininosuccinate Lyase (EC 4.3.2.1), encoded by 565643.5.222_25.peg.
- N-acetyl-L-aspartate(2-) + H2O → Acetate + L-aspartate in the cytosol. N-Acetyl-L-Aspartate Amidohydrolase (EC 3.5.1.15), encoded by EFEG_RS16685.
- L-aspartate + H+ ⇌ L-alanine + CO2 in the cytosol. L-aspartate 4-carboxy-lyase (L-alanine-forming) (EC 4.1.1.12), encoded by 565643.5.669.peg.
- L-alanine + glyoxylate → Glycine + Pyruvate in the cytosol. Alanine glyoxylate aminotransferase (irreversible) (EC 2.6.1.44), encoded by EFEG_RS15760 and EFEG_RS15760.
- L-alanine ⇌ D-alanine in the cytosol. Alanine Racemase (EC 5.1.1.1), encoded by 565643.5.1105.peg.
- 2 D-alanine + ATP → ADP + D-Alanyl-D-alanine + H+ + phosphate in the cytosol. D-alanine--D-alanine ligase (EC 6.3.2.4), no gene assigned.
- 2-Oxoglutarate + L-aspartate ⇌ L-glutamate + Oxaloacetate in the cytosol. Aspartate Transaminase (EC 2.6.1.1), encoded by 565643.5.1066.peg or 565643.5.232.peg or 565643.5.452.peg.
- L-asparagine + H2O → L-aspartate + Ammonium in the cytosol. L-Asparagine Amidohydrolase / Cyanoamino Acid Metabolism / Nitrogen Metabolism Ec:3.5.1.1 Ec:3.5.1.38, encoded by 565643.5.2529_15.peg.